Microbial metabolism in diverse environments - Bacteroides fragilis BOB25
KEGG pathway bfb01120
Organism: Bacteroides fragilis BOB25 (Prokaryotes > Bacteria > Bacteroidota > Bacteroides)
Derived from the reference map by orthology, which does not show that the pathway is active here.
Class: Pathway map

Pentose phosphate pathway (Pentose phosphate cycle) (module M00004, complete in this genome):
1) beta-D-Glucose 6-phosphate <=> D-Glucono-1,5-lactone 6-phosphate. beta-D-Glucose 6-phosphate + NADP+ <=> D-Glucono-1,5-lactone 6-phosphate + NADPH + H+ (R02736, EC 1.1.1.363, 1.1.1.49). Catalysed by glucose-6-phosphate 1-dehydrogenase: VU15_07890. Alternatively: beta-D-Glucose 6-phosphate + NAD+ <=> D-Glucono-1,5-lactone 6-phosphate + NADH + H+ (R10907, EC 1.1.1.363). Catalysed by glucose-6-phosphate 1-dehydrogenase: VU15_07890.
2) D-Glucono-1,5-lactone 6-phosphate <=> 6-Phospho-D-gluconate. D-Glucono-1,5-lactone 6-phosphate + H2O <=> 6-Phospho-D-gluconate (R02035, EC 3.1.1.31). Catalysed by 6-phosphogluconolactonase: VU15_07895; 6-phosphogluconolactonase: VU15_04865.
3) 6-Phospho-D-gluconate <=> D-Ribulose 5-phosphate. 6-Phospho-D-gluconate + NADP+ <=> D-Ribulose 5-phosphate + CO2 + NADPH + H+ (R01528, EC 1.1.1.44). Catalysed by 6-phosphogluconate dehydrogenase: VU15_07885. Alternatively: 6-Phospho-D-gluconate + NAD+ <=> D-Ribulose 5-phosphate + CO2 + NADH + H+ (R10221, EC 1.1.1.343). Catalysed by 6-phosphogluconate dehydrogenase: VU15_07885.
4) D-Ribulose 5-phosphate <=> D-Xylulose 5-phosphate (R01529, EC 5.1.3.1). Catalysed by ribulose-phosphate 3-epimerase: VU15_17450.
5) From the product of step 3: D-Ribulose 5-phosphate <=> D-Ribose 5-phosphate. D-Ribose 5-phosphate <=> D-Ribulose 5-phosphate (R01056, EC 5.3.1.6). Catalysed by ribose 5-phosphate isomerase A: VU15_16480; ribose 5-phosphate isomerase B: VU15_06970.
6) D-Ribose 5-phosphate + D-Xylulose 5-phosphate <=> Sedoheptulose 7-phosphate + D-Glyceraldehyde 3-phosphate. Sedoheptulose 7-phosphate + D-Glyceraldehyde 3-phosphate <=> D-Ribose 5-phosphate + D-Xylulose 5-phosphate (R01641, EC 2.2.1.1). Catalysed by transketolase: VU15_06975.
7) Sedoheptulose 7-phosphate + D-Glyceraldehyde 3-phosphate <=> D-Erythrose 4-phosphate + D-Fructose 6-phosphate (R08575, EC 2.2.1.2). Catalysed by transaldolase: VU15_13895.
8) D-Erythrose 4-phosphate + D-Xylulose 5-phosphate <=> D-Fructose 6-phosphate + D-Glyceraldehyde 3-phosphate. D-Fructose 6-phosphate + D-Glyceraldehyde 3-phosphate <=> D-Erythrose 4-phosphate + D-Xylulose 5-phosphate (R01067, EC 2.2.1.1). Catalysed by transketolase: VU15_06975.
9) D-Fructose 6-phosphate <=> alpha-D-Glucose 6-phosphate. alpha-D-Glucose 6-phosphate <=> D-Fructose 6-phosphate (R13199, EC 5.3.1.9). Catalysed by glucose-6-phosphate isomerase: VU15_17100.
10) alpha-D-Glucose 6-phosphate <=> beta-D-Glucose 6-phosphate (R02739, EC 5.3.1.9). Catalysed by glucose-6-phosphate isomerase: VU15_17100.

Phosphate acetyltransferase-acetate kinase pathway, acetyl-CoA => acetate (module M00579, complete in this genome):
1) Acetyl-CoA <=> Acetyl phosphate. Acetyl-CoA + Orthophosphate <=> CoA + Acetyl phosphate (R00230, EC 2.3.1.8). Catalysed by phosphate acetyltransferase: VU15_01630.
2) Acetyl phosphate <=> Acetate. ATP + Acetate <=> ADP + Acetyl phosphate (R00315, EC 2.7.2.1). Catalysed by acetate kinase: VU15_01635.

CAM (Crassulacean acid metabolism), light (module M00169, complete in this genome):
1) (S)-Malate <=> Pyruvate + CO2. (S)-Malate + NADP+ <=> Pyruvate + CO2 + NADPH + H+ (R00216, EC 1.1.1.40). Catalysed by malate dehydrogenase (oxaloacetate-decarboxylating)(NADP+): VU15_16165.
2) Pyruvate <=> Phosphoenolpyruvate. ATP + Pyruvate + Orthophosphate <=> AMP + Phosphoenolpyruvate + Diphosphate (R00206, EC 2.7.9.1). Catalysed by pyruvate, orthophosphate dikinase: VU15_11365.

Reductive citrate cycle (Arnon-Buchanan cycle) (module M00173, partly present):
1) Acetyl-CoA <=> Pyruvate. 2 Reduced ferredoxin + Acetyl-CoA + CO2 + 2 H+ <=> 2 Oxidized ferredoxin + Pyruvate + CoA (R01196, EC 1.2.7.1, 1.2.7.11). Catalysed by 2-oxoglutarate/2-oxoacid ferredoxin oxidoreductase subunit alpha: VU15_06955, VU15_20620; 2-oxoglutarate/2-oxoacid ferredoxin oxidoreductase subunit beta: VU15_06950, VU15_20625; pyruvate-ferredoxin/flavodoxin oxidoreductase: VU15_14880. Alternatively: Pyruvate + CoA + Oxidized flavodoxin <=> Acetyl-CoA + CO2 + Reduced flavodoxin (R10866, EC 1.2.8.1). Catalysed by pyruvate-ferredoxin/flavodoxin oxidoreductase: VU15_14880.
2) Pyruvate <=> Phosphoenolpyruvate. Reaction R00206 (VU15_11365), as in step 2 of module M00169.
3) Phosphoenolpyruvate <=> Oxaloacetate. Reaction R00345. No gene is listed for this step.
- Alternative to steps 2-3: Pyruvate <=> Oxaloacetate. ATP + Pyruvate + HCO3- <=> ADP + Orthophosphate + Oxaloacetate (R00344, EC 6.4.1.1). Catalysed by pyruvate carboxylase subunit B: VU15_08080, VU15_12635.
4) Oxaloacetate <=> (S)-Malate. (S)-Malate + NAD+ <=> Oxaloacetate + NADH + H+ (R00342, EC 1.1.1.37). Catalysed by malate dehydrogenase: VU15_01885, VU15_17890.
5) (S)-Malate <=> Fumarate. (S)-Malate <=> Fumarate + H2O (R01082, EC 4.2.1.2). Catalysed by fumarate hydratase, class I: VU15_02675.
6) Fumarate <=> Succinate. Quinone + Succinate <=> Hydroquinone + Fumarate (R02164, EC 1.3.5.1). Catalysed by succinate dehydrogenase flavoprotein subunit: sdhA (VU15_21130); succinate dehydrogenase iron-sulfur subunit: VU15_21135; succinate dehydrogenase cytochrome b subunit: VU15_21125.
7) Succinate <=> Succinyl-CoA. ATP + Succinate + CoA <=> ADP + Orthophosphate + Succinyl-CoA (R00405, EC 6.2.1.5). Catalysed by succinyl-CoA synthetase alpha subunit: VU15_09785; succinyl-CoA synthetase beta subunit: sucC (VU15_09790).
8) Succinyl-CoA <=> 2-Oxoglutarate. 2 Reduced ferredoxin + Succinyl-CoA + CO2 + 2 H+ <=> 2 Oxidized ferredoxin + 2-Oxoglutarate + CoA (R01197, EC 1.2.7.11, 1.2.7.3). Catalysed by 2-oxoglutarate/2-oxoacid ferredoxin oxidoreductase subunit alpha: VU15_06955, VU15_20620; 2-oxoglutarate/2-oxoacid ferredoxin oxidoreductase subunit beta: VU15_06950, VU15_20625; 2-oxoglutarate ferredoxin oxidoreductase subunit delta: VU15_06960; 2-oxoglutarate ferredoxin oxidoreductase subunit gamma: VU15_06945.
9) 2-Oxoglutarate <=> Isocitrate. Isocitrate + NADP+ <=> 2-Oxoglutarate + CO2 + NADPH + H+ (R00267, EC 1.1.1.42). Catalysed by isocitrate dehydrogenase: VU15_16815.
10) Isocitrate <=> cis-Aconitate. Isocitrate <=> cis-Aconitate + H2O (R01900, EC 4.2.1.3). Catalysed by aconitate hydratase A / 2-methylisocitrate dehydratase: VU15_16820.
11) cis-Aconitate <=> Citrate. Citrate <=> cis-Aconitate + H2O (R01325, EC 4.2.1.3). Catalysed by aconitate hydratase A / 2-methylisocitrate dehydratase: VU15_16820.
12) Citrate <=> (3S)-Citryl-CoA. Reaction R01322. No gene is listed for this step.
13) (3S)-Citryl-CoA <=> Oxaloacetate + Acetyl-CoA. Reaction R00354. No gene is listed for this step.

Reductive pentose phosphate cycle (Calvin cycle) (module M00165, partly present):
1) CO2 + D-Ribulose 1,5-bisphosphate <=> 3-Phospho-D-glycerate. Reaction R00024. No gene is listed for this step.
2) 3-Phospho-D-glycerate <=> 3-Phospho-D-glyceroyl phosphate. ATP + 3-Phospho-D-glycerate <=> ADP + 3-Phospho-D-glyceroyl phosphate (R01512, EC 2.7.2.3). Catalysed by phosphoglycerate kinase: pgk (VU15_14260).
3) 3-Phospho-D-glyceroyl phosphate <=> D-Glyceraldehyde 3-phosphate. D-Glyceraldehyde 3-phosphate + Orthophosphate + NAD+ <=> 3-Phospho-D-glyceroyl phosphate + NADH + H+ (R01061, EC 1.2.1.12). Catalysed by glyceraldehyde 3-phosphate dehydrogenase (phosphorylating): VU15_04125.
4) D-Glyceraldehyde 3-phosphate <=> Glycerone phosphate (R01015, EC 5.3.1.1). Catalysed by triosephosphate isomerase (TIM): VU15_17745.
5) D-Glyceraldehyde 3-phosphate + Glycerone phosphate <=> D-Fructose 1,6-bisphosphate. D-Fructose 1,6-bisphosphate <=> Glycerone phosphate + D-Glyceraldehyde 3-phosphate (R01068, EC 4.1.2.13). Catalysed by fructose-bisphosphate aldolase, class II: VU15_14730; fructose-bisphosphate aldolase, class I: VU15_13935.
6) D-Fructose 1,6-bisphosphate <=> D-Fructose 6-phosphate. Reaction R00762. No gene is listed for this step.
7) D-Fructose 6-phosphate + D-Glyceraldehyde 3-phosphate <=> D-Erythrose 4-phosphate + D-Xylulose 5-phosphate. Reaction R01067 (VU15_06975), as in step 8 of module M00004.
8) D-Erythrose 4-phosphate + Glycerone phosphate <=> Sedoheptulose 1,7-bisphosphate. Sedoheptulose 1,7-bisphosphate <=> Glycerone phosphate + D-Erythrose 4-phosphate (R01829, EC 4.1.2.13). Catalysed by fructose-bisphosphate aldolase, class II: VU15_14730; fructose-bisphosphate aldolase, class I: VU15_13935.
9) From the product of step 7: D-Erythrose 4-phosphate + D-Fructose 6-phosphate <=> Sedoheptulose 7-phosphate + D-Glyceraldehyde 3-phosphate. Reaction R08575 (VU15_13895), as in step 7 of module M00004.
10) From the product of step 8: Sedoheptulose 1,7-bisphosphate <=> Sedoheptulose 7-phosphate. Reaction R01845. No gene is listed for this step.
11) Sedoheptulose 7-phosphate + D-Glyceraldehyde 3-phosphate <=> D-Ribose 5-phosphate + D-Xylulose 5-phosphate. Reaction R01641 (VU15_06975), as in step 6 of module M00004.
12) D-Ribose 5-phosphate <=> D-Ribulose 5-phosphate. Reaction R01056 (VU15_16480, VU15_06970), as in step 5 of module M00004.
13) From the product of step 11: D-Xylulose 5-phosphate <=> D-Ribulose 5-phosphate. Reaction R01529 (VU15_17450), as in step 4 of module M00004.
14) D-Ribulose 5-phosphate <=> D-Ribulose 1,5-bisphosphate. Reaction R01523. No gene is listed for this step.

Semi-phosphorylative Entner-Doudoroff pathway, gluconate => glycerate-3P (module M00308, partly present):
1) D-Gluconic acid <=> 2-Dehydro-3-deoxy-D-gluconate. Reaction R01538. No gene is listed for this step.
2) 2-Dehydro-3-deoxy-D-gluconate <=> 2-Dehydro-3-deoxy-6-phospho-D-gluconate. ATP + 2-Dehydro-3-deoxy-D-gluconate <=> ADP + 2-Dehydro-3-deoxy-6-phospho-D-gluconate (R01541, EC 2.7.1.45). Catalysed by 2-dehydro-3-deoxygluconokinase: VU15_12125.
3) 2-Dehydro-3-deoxy-6-phospho-D-gluconate <=> D-Glyceraldehyde 3-phosphate + Pyruvate (R05605, EC 4.1.2.14). Catalysed by 2-dehydro-3-deoxyphosphogluconate aldolase / (4S)-4-hydroxy-2-oxoglutarate aldolase: VU15_12120.
4) D-Glyceraldehyde 3-phosphate <=> 3-Phospho-D-glyceroyl phosphate. Reaction R01061 (VU15_04125), as in step 3 of module M00165.
5) 3-Phospho-D-glyceroyl phosphate <=> 3-Phospho-D-glycerate. Reaction R01512 (pgk), as in step 2 of module M00165.

Further reactions:
- Acetyl-CoA <=> Malonyl-CoA. ATP + Acetyl-CoA + HCO3- <=> ADP + Orthophosphate + Malonyl-CoA (R00742, EC 6.4.1.2). Catalysed by acetyl-CoA carboxylase, biotin carboxylase subunit: VU15_15810.
- Propanoyl-CoA <=> (S)-Methylmalonyl-CoA. ATP + Propanoyl-CoA + HCO3- <=> ADP + Orthophosphate + (S)-Methylmalonyl-CoA (R01859, EC 6.4.1.3). Catalysed by propionyl-CoA carboxylase beta subunit: VU15_15820.
- (S)-Methylmalonyl-CoA <=> (R)-Methylmalonyl-CoA. (R)-Methylmalonyl-CoA <=> (S)-Methylmalonyl-CoA (R02765, EC 5.1.99.1). Catalysed by methylmalonyl-CoA/ethylmalonyl-CoA epimerase: VU15_14675.
- (R)-Methylmalonyl-CoA <=> Succinyl-CoA (R00833, EC 5.4.99.2). Catalysed by methylmalonyl-CoA mutase: VU15_17045, VU15_17050.
- 2-Hydroxymuconate <=> gamma-Oxalocrotonate (R03966, EC 5.3.2.6). Catalysed by 4-oxalocrotonate tautomerase: VU15_08435.
- 2-Hydroxy-5-methyl-cis,cis-muconate <=> 2-Oxo-5-methyl-cis-muconate (R05389, EC 5.3.2.6). Catalysed by 4-oxalocrotonate tautomerase: VU15_08435.
- (2S)-Ethylmalonyl-CoA <=> (2R)-Ethylmalonyl-CoA (R09979, EC 5.1.99.1). Catalysed by methylmalonyl-CoA/ethylmalonyl-CoA epimerase: VU15_14675.
- Oxaloacetate + Acetyl-CoA <=> Citrate. Citrate + CoA <=> Acetyl-CoA + H2O + Oxaloacetate (R00351, EC 2.3.3.5). Catalysed by 2-methylcitrate synthase: VU15_16810.
- Isocitrate <=> Oxalosuccinate. Isocitrate + NADP+ <=> Oxalosuccinate + NADPH + H+ (R01899, EC 1.1.1.42). Catalysed by isocitrate dehydrogenase: VU15_16815.
- Oxalosuccinate <=> 2-Oxoglutarate. Oxalosuccinate <=> 2-Oxoglutarate + CO2 (R00268, EC 1.1.1.42). Catalysed by isocitrate dehydrogenase: VU15_16815.
- 2-Oxoglutarate <=> L-Glutamate. L-Glutamate + NADP+ + H2O <=> 2-Oxoglutarate + Ammonia + NADPH + H+ (R00248, EC 1.4.1.13, 1.4.1.4). Catalysed by glutamate dehydrogenase (NADP+): VU15_16170, VU15_16280; glutamate synthase (NADPH) small chain: VU15_04315.
- Glycine <=> L-Serine. 5,10-Methylenetetrahydrofolate + Glycine + H2O <=> Tetrahydrofolate + L-Serine (R00945, EC 2.1.2.1). Catalysed by glycine hydroxymethyltransferase: glyA (VU15_09570).
- Hydroxypyruvate <=> D-Glycerate. D-Glycerate + NAD+ <=> Hydroxypyruvate + NADH + H+ (R01388, EC 1.1.1.29). Catalysed by glycerate dehydrogenase: VU15_08030.
- 2-Phospho-D-glycerate <=> Phosphoenolpyruvate. 2-Phospho-D-glycerate <=> Phosphoenolpyruvate + H2O (R00658, EC 4.2.1.11). Catalysed by enolase 1/2/3: eno (VU15_05180).
- Phenylacetic acid <=> Phenylacetyl-CoA. ATP + Phenylacetic acid + CoA <=> AMP + Diphosphate + Phenylacetyl-CoA (R02539, EC 6.2.1.30). Catalysed by phenylacetate-CoA ligase: VU15_11710.
- Acetate <=> Acetyl-CoA. ATP + Acetate + CoA <=> AMP + Diphosphate + Acetyl-CoA (R00235, EC 6.2.1.1). Catalysed by acetyl-CoA synthetase: VU15_01820.
- Formate + Tetrahydrofolate <=> 10-Formyltetrahydrofolate. Tetrahydrofolate + Formate + ATP <=> ADP + Orthophosphate + 10-Formyltetrahydrofolate (R00943, EC 6.3.4.3). Catalysed by formate--tetrahydrofolate ligase: VU15_09560.
- 10-Formyltetrahydrofolate <=> 5,10-Methenyltetrahydrofolate. 5,10-Methenyltetrahydrofolate + H2O <=> 10-Formyltetrahydrofolate + H+ (R01655, EC 3.5.4.9). Catalysed by methylenetetrahydrofolate dehydrogenase (NADP+) / methenyltetrahydrofolate cyclohydrolase: VU15_13775.
- 5,10-Methenyltetrahydrofolate <=> 5,10-Methylenetetrahydrofolate. 5,10-Methylenetetrahydrofolate + NADP+ <=> 5,10-Methenyltetrahydrofolate + NADPH (R01220, EC 1.5.1.5). Catalysed by methylenetetrahydrofolate dehydrogenase (NADP+) / methenyltetrahydrofolate cyclohydrolase: VU15_13775.
- 5,10-Methylenetetrahydrofolate <=> 5-Methyltetrahydrofolate. 5-Methyltetrahydrofolate + NAD+ <=> 5,10-Methylenetetrahydrofolate + NADH + H+ (R07168, EC 1.5.1.54). Catalysed by methylenetetrahydrofolate reductase (NADH): VU15_18795.
- (2R)-3-Sulfolactate <=> 3-Sulfopyruvate. (2R)-3-Sulfolactate + NAD+ <=> 3-Sulfopyruvate + NADH + H+ (R07136, EC 1.1.1.37). Catalysed by malate dehydrogenase: VU15_01885, VU15_17890.
- L-Aspartate <=> 4-Phospho-L-aspartate. ATP + L-Aspartate <=> ADP + 4-Phospho-L-aspartate (R00480, EC 2.7.2.4). Catalysed by aspartate kinase: VU15_02050, VU15_12945; bifunctional aspartokinase / homoserine dehydrogenase 1: VU15_02210.
- 4-Phospho-L-aspartate <=> L-Aspartate 4-semialdehyde. L-Aspartate 4-semialdehyde + Orthophosphate + NADP+ <=> 4-Phospho-L-aspartate + NADPH + H+ (R02291, EC 1.2.1.11). Catalysed by aspartate-semialdehyde dehydrogenase: VU15_01470.
- D-Galacturonate <=> D-Tagaturonate (R01983, EC 5.3.1.12). Catalysed by glucuronate isomerase: VU15_09955.
- D-Fructose 6-phosphate <=> D-Fructose 1,6-bisphosphate. ATP + D-Fructose 6-phosphate <=> ADP + D-Fructose 1,6-bisphosphate (R00756, EC 2.7.1.11). Catalysed by 6-phosphofructokinase 1: VU15_16790; ATP-dependent phosphofructokinase / diphosphate-dependent phosphofructokinase: VU15_00425.
- Oxaloacetate <=> Phosphoenolpyruvate. ATP + Oxaloacetate <=> ADP + Phosphoenolpyruvate + CO2 (R00341, EC 4.1.1.49). Catalysed by phosphoenolpyruvate carboxykinase (ATP): VU15_20645.
- Sulfate <=> Adenylyl sulfate. ATP + Sulfate <=> Diphosphate + Adenylyl sulfate (R00529, EC 2.7.7.4). Catalysed by sulfate adenylyltransferase subunit 1: VU15_07060; sulfate adenylyltransferase subunit 2: VU15_07055.
- Adenylyl sulfate <=> 3'-Phosphoadenylyl sulfate. ATP + Adenylyl sulfate <=> ADP + 3'-Phosphoadenylyl sulfate (R00509, EC 2.7.1.25). Catalysed by adenylylsulfate kinase: VU15_07050.
- Nitrite <=> Ammonia. Ammonia + 2 H2O + 6 Ferricytochrome c <=> Nitrite + 6 Ferrocytochrome c + 6 H+ (R05712, EC 1.7.2.2). Catalysed by nitrite reductase (cytochrome c-552): nrfA (VU15_01355).
- Thiosulfate <=> Tetrathionate. 2 Thiosulfate + Decylubiquinone <=> Tetrathionate + Decylubiquinol (R07177, EC 1.8.5.2). Catalysed by thiosulfate dehydrogenase (quinone): VU15_12005.
- (Z)-But-2-ene-1,2,3-tricarboxylate <=> (2S,3R)-3-Hydroxybutane-1,2,3-tricarboxylate. (2S,3R)-3-Hydroxybutane-1,2,3-tricarboxylate <=> (Z)-But-2-ene-1,2,3-tricarboxylate + H2O (R04425, EC 4.2.1.99). Catalysed by aconitate hydratase A / 2-methylisocitrate dehydratase: VU15_16820.
- Acetate <=> Acetyl-CoA. ATP + Acetate + CoA <=> ADP + Acetyl-CoA + Orthophosphate (R00229, EC 6.2.1.13). Catalysed by acetate---CoA ligase (ADP-forming): VU15_20850.
- Ethylene glycol <=> Glycolaldehyde. Ethylene glycol + NAD+ <=> Glycolaldehyde + NADH + H+ (R01781, EC 1.1.1.77). Catalysed by lactaldehyde reductase: VU15_00610.
- Glycolate <=> Glyoxylate. Glycolate + NAD+ <=> Glyoxylate + NADH + H+ (R00717, EC 1.1.1.29). Catalysed by glycerate dehydrogenase: VU15_08030.
- Pyruvate <=> Phosphoenolpyruvate. ATP + Pyruvate <=> ADP + Phosphoenolpyruvate (R00200, EC 2.7.1.40). Catalysed by pyruvate kinase: VU15_20790.
- Phosphonoacetaldehyde <=> Acetaldehyde. Phosphonoacetaldehyde + H2O <=> Acetaldehyde + Orthophosphate (R00747, EC 3.11.1.1). Catalysed by phosphonoacetaldehyde hydrolase: VU15_16545.
- Pyruvate <=> Acetyl-CoA. Pyruvate + CoA + NAD+ <=> Acetyl-CoA + CO2 + NADH + H+ (R00209, EC 1.2.1.104). Catalysed by dihydrolipoyl dehydrogenase: VU15_06840, VU15_21415.
- Pyruvate <=> Acetyl-CoA. Acetyl-CoA + Formate <=> CoA + Pyruvate (R00212, EC 2.3.1.54). Catalysed by formate C-acetyltransferase: VU15_05780.
- L-Glutamate <=> L-Glutamine. 2 L-Glutamate + NADP+ <=> L-Glutamine + 2-Oxoglutarate + NADPH + H+ (R00114, EC 1.4.1.13). Catalysed by glutamate synthase (NADPH) small chain: VU15_04315.
- 2-Oxoglutarate <=> Succinyl-CoA. 2-Oxoglutarate + CoA + NAD+ <=> Succinyl-CoA + CO2 + NADH + H+ (R08549, EC 1.2.1.105). Catalysed by dihydrolipoyl dehydrogenase: VU15_06840, VU15_21415; 2-oxoglutarate dehydrogenase E2 component (dihydrolipoamide succinyltransferase): VU15_06850.
- L-Glutamate <=> 4-Aminobutanoate. L-Glutamate <=> 4-Aminobutanoate + CO2 (R00261, EC 4.1.1.15). Catalysed by glutamate decarboxylase: VU15_01515.
- Hydroxymethylbilane <=> Uroporphyrinogen III. Hydroxymethylbilane <=> Uroporphyrinogen III + H2O (R03165, EC 4.2.1.75). Catalysed by uroporphyrinogen-III synthase: VU15_21585.
- 3-Phospho-D-glycerate <=> 3-Phosphonooxypyruvate. 3-Phospho-D-glycerate + NAD+ <=> 3-Phosphonooxypyruvate + NADH + H+ (R01513, EC 1.1.1.95). Catalysed by D-3-phosphoglycerate dehydrogenase / 2-oxoglutarate reductase: VU15_08735.
- Glycerone phosphate <=> Methylglyoxal. Glycerone phosphate <=> Methylglyoxal + Orthophosphate (R01016, EC 4.2.3.3). Catalysed by methylglyoxal synthase: VU15_17215.
- D-Fructose 6-phosphate <=> D-Fructose 1,6-bisphosphate. Diphosphate + D-Fructose 6-phosphate <=> Orthophosphate + D-Fructose 1,6-bisphosphate (R00764, EC 2.7.1.90). Catalysed by diphosphate-dependent phosphofructokinase: VU15_13190; ATP-dependent phosphofructokinase / diphosphate-dependent phosphofructokinase: VU15_00425.
- D-Ribose 5-phosphate <=> 5-Phospho-alpha-D-ribose 1-diphosphate. ATP + D-Ribose 5-phosphate <=> AMP + 5-Phospho-alpha-D-ribose 1-diphosphate (R01049, EC 2.7.6.1). Catalysed by ribose-phosphate pyrophosphokinase: VU15_09685.
- Glutaconyl-1-CoA <=> Crotonoyl-CoA. Glutaconyl-1-CoA <=> Crotonoyl-CoA + CO2 (R03028, EC 1.3.8.6, 7.2.4.5). Catalysed by carboxybiotin decarboxylase: VU15_04915, VU15_12630, VU15_14695; glutaconyl-CoA/methylmalonyl-CoA decarboxylase subunit gamma: VU15_14690.
- L-Serine <=> O-Acetyl-L-serine. L-Serine + Acetyl-CoA <=> O-Acetyl-L-serine + CoA (R00586, EC 2.3.1.30). Catalysed by serine O-acetyltransferase: VU15_00060, VU15_12530, VU15_17555.
- Hydrogen sulfide + O-Acetyl-L-serine <=> Acetate + L-Cysteine. O-Acetyl-L-serine + Hydrogen sulfide <=> L-Cysteine + Acetate (R00897, EC 2.5.1.47). Catalysed by cysteine synthase: VU15_15315, VU15_21240.
- L-Serine <=> 5,10-Methylenetetrahydromethanopterin. L-Serine + 5,6,7,8-Tetrahydromethanopterin <=> 5,10-Methylenetetrahydromethanopterin + Glycine + H2O (R09099, EC 2.1.2.1). Catalysed by glycine hydroxymethyltransferase: glyA.
- 2-Phospho-D-glycerate <=> 3-Phospho-D-glycerate (R01518, EC 5.4.2.11, 5.4.2.12). Catalysed by 2,3-bisphosphoglycerate-dependent phosphoglycerate mutase: gpmA (VU15_13940); 2,3-bisphosphoglycerate-independent phosphoglycerate mutase: VU15_00795; 2,3-bisphosphoglycerate-independent phosphoglycerate mutase: VU15_02215.
- alpha-D-Glucose 6-phosphate <=> beta-D-Fructose 6-phosphate (R02740, EC 5.3.1.9). Catalysed by glucose-6-phosphate isomerase: VU15_17100.
- L-Aspartate 4-semialdehyde <=> (2S,4S)-4-Hydroxy-2,3,4,5-tetrahydrodipicolinate. L-Aspartate 4-semialdehyde + Pyruvate <=> (2S,4S)-4-Hydroxy-2,3,4,5-tetrahydrodipicolinate + H2O (R10147, EC 4.3.3.7). Catalysed by 4-hydroxy-tetrahydrodipicolinate synthase: VU15_10600.
- Ammonia <=> L-Glutamine. ATP + L-Glutamate + Ammonia <=> ADP + Orthophosphate + L-Glutamine (R00253, EC 6.3.1.2). Catalysed by glutamine synthetase: VU15_04455, VU15_09760.
- 3'-Phosphoadenylyl sulfate <=> Adenylyl sulfate. 3'-Phosphoadenylyl sulfate + H2O <=> Adenylyl sulfate + Orthophosphate (R00508, EC 3.1.3.7). Catalysed by 3'(2'), 5'-bisphosphate nucleotidase: VU15_07040; bifunctional oligoribonuclease and PAP phosphatase NrnA: VU15_17440.
- UDP-glucose <=> UDP-glucuronate. UDP-glucose + H2O + 2 NAD+ <=> UDP-glucuronate + 2 NADH + 2 H+ (R00286, EC 1.1.1.22). Catalysed by UDPglucose 6-dehydrogenase: VU15_09975.
- O-Phospho-L-serine <=> L-Serine. O-Phospho-L-serine + H2O <=> L-Serine + Orthophosphate (R00582, EC 3.1.3.3). Catalysed by phosphoserine phosphatase: VU15_09990.
- (R)-Lactate <=> Pyruvate. (R)-Lactate + NAD+ <=> Pyruvate + NADH + H+ (R00704, EC 1.1.1.28). Catalysed by D-lactate dehydrogenase: VU15_06100.
- Ethanol <=> Acetaldehyde. Ethanol + NADP+ <=> Acetaldehyde + NADPH + H+ (R00746, EC 1.1.1.2). Catalysed by alcohol dehydrogenase (NADP+): VU15_19960.
- D-Fructose 1-phosphate <=> Glycerone phosphate. D-Fructose 1-phosphate <=> Glycerone phosphate + D-Glyceraldehyde (R02568, EC 4.1.2.13). Catalysed by fructose-bisphosphate aldolase, class II: VU15_14730; fructose-bisphosphate aldolase, class I: VU15_13935.
- D-Glucose 1-phosphate <=> alpha-D-Glucose. D-Glucose 1-phosphate + H2O <=> alpha-D-Glucose + Orthophosphate (R00947, EC 3.1.3.10). Catalysed by glucose-1-phosphatase: VU15_20130.
- alpha-D-Glucose <=> beta-D-Glucose (R01602, EC 5.1.3.3). Catalysed by aldose 1-epimerase: VU15_01075, VU15_06990, VU15_20315.
- beta-D-Glucose <=> beta-D-Glucose 6-phosphate. ATP + beta-D-Glucose <=> ADP + beta-D-Glucose 6-phosphate (R01600, EC 2.7.1.1, 2.7.1.2). Catalysed by hexokinase: VU15_10950; glucokinase: VU15_01980, VU15_07450.
- alpha-D-Glucose <=> alpha-D-Glucose 6-phosphate. ATP + alpha-D-Glucose <=> ADP + alpha-D-Glucose 6-phosphate (R01786, EC 2.7.1.1, 2.7.1.2). Catalysed by hexokinase: VU15_10950; glucokinase: VU15_01980, VU15_07450.
- D-Glucose 1-phosphate <=> alpha-D-Glucose 6-phosphate (R00959, EC 5.4.2.2). Catalysed by phosphoglucomutase: VU15_06195.
- D-Glucuronate <=> D-Fructuronate (R01482, EC 5.3.1.12). Catalysed by glucuronate isomerase: VU15_09955.
- Pyridoxamine <=> Pyridoxal. Pyridoxamine + H2O + Oxygen <=> Pyridoxal + Ammonia + Hydrogen peroxide (R01710, EC 1.4.3.5). Catalysed by pyridoxamine 5'-phosphate oxidase: VU15_06080.
- Pyridoxine <=> Pyridoxal. Pyridoxine + Oxygen <=> Pyridoxal + Hydrogen peroxide (R01711, EC 1.4.3.5). Catalysed by pyridoxamine 5'-phosphate oxidase: VU15_06080.
- O-Phospho-L-homoserine <=> L-Threonine. O-Phospho-L-homoserine + H2O <=> L-Threonine + Orthophosphate (R01466, EC 4.2.3.1). Catalysed by threonine synthase: VU15_02220.
- L-Threonine <=> Glycine. L-Threonine <=> Glycine + Acetaldehyde (R00751, EC 4.1.2.48). Catalysed by threonine aldolase: VU15_15115.
- L-Homoserine <=> L-Aspartate 4-semialdehyde. L-Homoserine + NAD+ <=> L-Aspartate 4-semialdehyde + NADH + H+ (R01773, EC 1.1.1.3). Catalysed by bifunctional aspartokinase / homoserine dehydrogenase 1: VU15_02210.
- L-Homoserine <=> L-Aspartate 4-semialdehyde. L-Homoserine + NADP+ <=> L-Aspartate 4-semialdehyde + NADPH + H+ (R01775, EC 1.1.1.3). Catalysed by bifunctional aspartokinase / homoserine dehydrogenase 1: VU15_02210.
- L-Homoserine <=> O-Succinyl-L-homoserine. Succinyl-CoA + L-Homoserine <=> CoA + O-Succinyl-L-homoserine (R01777, EC 2.3.1.46). Catalysed by homoserine O-succinyltransferase/O-acetyltransferase: VU15_02165.
- L-Rhamnulose <=> L-Rhamnulose 1-phosphate. ATP + L-Rhamnulose <=> ADP + L-Rhamnulose 1-phosphate (R03014, EC 2.7.1.5). Catalysed by rhamnulokinase: VU15_00620.
- LL-2,6-Diaminoheptanedioate <=> meso-2,6-Diaminoheptanedioate (R02735, EC 5.1.1.7). Catalysed by diaminopimelate epimerase: VU15_11875.
- meso-2,6-Diaminoheptanedioate <=> L-Lysine. meso-2,6-Diaminoheptanedioate <=> L-Lysine + CO2 (R00451, EC 4.1.1.20). Catalysed by diaminopimelate decarboxylase: VU15_12940.
- L-Fucose <=> L-Fuculose (R03163, EC 5.3.1.25, 5.3.1.3). Catalysed by L-fucose/D-arabinose isomerase: fucI (VU15_00605).
- 2-Carboxy-2,5-dihydro-5-oxofuran-2-acetate <=> 2-Oxo-2,3-dihydrofuran-5-acetate. 2-Carboxy-2,5-dihydro-5-oxofuran-2-acetate <=> 2-Oxo-2,3-dihydrofuran-5-acetate + CO2 (R03470, EC 4.1.1.44). Catalysed by 4-carboxymuconolactone decarboxylase: VU15_08145, VU15_08990, VU15_19940.
- D-Allose 6-phosphate <=> D-Allulose 6-phosphate (R09030, EC 5.3.1.6). Catalysed by ribose 5-phosphate isomerase B: VU15_06970.
- 2-Aminoethylphosphonate <=> Phosphonoacetaldehyde. 2-Aminoethylphosphonate + Pyruvate <=> Phosphonoacetaldehyde + L-Alanine (R04152, EC 2.6.1.37). Catalysed by 2-aminoethylphosphonate-pyruvate transaminase: VU15_16540.
- O-Phospho-L-serine <=> 3-Phosphonooxypyruvate. O-Phospho-L-serine + 2-Oxoglutarate <=> 3-Phosphonooxypyruvate + L-Glutamate (R04173, EC 2.6.1.52). Catalysed by phosphoserine aminotransferase: VU15_08730.
- 2,3,4,5-Tetrahydrodipicolinate <=> (2S,4S)-4-Hydroxy-2,3,4,5-tetrahydrodipicolinate. 2,3,4,5-Tetrahydrodipicolinate + NAD+ + H2O <=> (2S,4S)-4-Hydroxy-2,3,4,5-tetrahydrodipicolinate + NADH + H+ (R04198, EC 1.17.1.8). Catalysed by 4-hydroxy-tetrahydrodipicolinate reductase: VU15_00270.
- 2,3,4,5-Tetrahydrodipicolinate <=> (2S,4S)-4-Hydroxy-2,3,4,5-tetrahydrodipicolinate. 2,3,4,5-Tetrahydrodipicolinate + NADP+ + H2O <=> (2S,4S)-4-Hydroxy-2,3,4,5-tetrahydrodipicolinate + NADPH + H+ (R04199, EC 1.17.1.8). Catalysed by 4-hydroxy-tetrahydrodipicolinate reductase: VU15_00270.
- N-Succinyl-LL-2,6-diaminoheptanedioate <=> N-Succinyl-2-L-amino-6-oxoheptanedioate. N-Succinyl-LL-2,6-diaminoheptanedioate + 2-Oxoglutarate <=> N-Succinyl-2-L-amino-6-oxoheptanedioate + L-Glutamate (R04475, EC 2.6.1.17). Catalysed by acetylornithine/N-succinyldiaminopimelate aminotransferase: VU15_01835.
- D-Mannonate <=> 2-Dehydro-3-deoxy-D-gluconate. D-Mannonate <=> 2-Dehydro-3-deoxy-D-gluconate + H2O (R05606, EC 4.2.1.8). Catalysed by mannonate dehydratase: VU15_00245.

Other genes on the map:
- VU15_21620: 5-keto-4-deoxyuronate isomerase [K01815; EC 5.3.1.17]
- VU15_11550: L-rhamnose mutarotase [K29028; EC 5.1.3.29]

Modules complete in this genome:
- Pentose phosphate pathway (Pentose phosphate cycle) (M00004)
- Pentose phosphate pathway, oxidative phase, glucose-6P => ribulose-5P (M00006)
- Pentose phosphate pathway, non-oxidative phase, fructose-6P => ribose-5P (M00007)
- Phosphate acetyltransferase-acetate kinase pathway, acetyl-CoA => acetate (M00579)
- CAM (Crassulacean acid metabolism), light (M00169)
